Pyrimidine synthesis in Staphylococcus hominis SK119
Subsystem of AGORA2 Staphylococcus hominis SK119, a genome-scale metabolic model of Staphylococcus hominis SK119, version 2.01. It holds 23 reactions and 15 genes.

1. Carbamoyl-Phosphate Synthase (Glutamine-Hydrolysing) (CBPS), EC 6.3.5.5
   2 ATP + L-glutamine + H2O + Bicarbonate → 2 ADP + Carbamoyl phosphate + L-glutamate + 2 H+ + phosphate  (cytosol)
   Genes: 629742.3.913_1.peg or 629742.3.914_4.peg

2. aspartate carbamoyltransferase (ASPCT), EC 2.1.3.2
   L-aspartate + Carbamoyl phosphate → N-Carbamoyl-L-aspartate + H+ + phosphate  (cytosol)
   Genes: 629742.3.916_5.peg

3. Dihydroorotase (DHORTS), EC 3.5.2.3
   (S)-dihydroorotate + H2O ⇌ N-Carbamoyl-L-aspartate + H+  (cytosol)
   Genes: 629742.3.915_6.peg

4. CTP Synthase (Glutamine) (CTPS2), EC 6.3.4.2
   ATP + L-glutamine + H2O + UTP → ADP + CTP + L-glutamate + 2 H+ + phosphate  (cytosol)
   Genes: 629742.3.732_19.peg

5. dihydoorotic acid dehydrogenase (quinone8) (DHORD2), EC 1.3.5.2
   (S)-dihydroorotate + Ubiquinone-8 → Orotate + Ubiquinol-8  (cytosol)
   Genes: 629742.3.1314_7.peg

6. Orotidine-5-phosphate pyrophosphate phosphoribosyltransferase (OROTPT), EC 2.4.2.10
   Orotate + 5-Phospho-alpha-D-ribose 1-diphosphate → Orotidine 5-phosphate + Diphosphate  (cytosol)
   Genes: 629742.3.911_13.peg

7. Orotidine-5-Phosphate Decarboxylase (OMPDC), EC 4.1.1.23
   H+ + Orotidine 5-phosphate → CO2 + UMP  (cytosol)
   Genes: 629742.3.912_14.peg

8. dihydroorotic acid (menaquinone-8) (DHORD5), EC 1.3.5.2
   (S)-dihydroorotate + Menaquinone 8 → Menaquinol 8 + Orotate  (cytosol)
   Genes: 629742.3.1314_7.peg

9. Uridine Kinase (ATP:Uridine) (URIK1), EC 2.7.1.213, 2.7.1.48
   ATP + Uridine → ADP + H+ + UMP  (cytosol)
   Genes: STAHO0001_RS05010 or udk [WP_002448951.1]

10. cytidine kinase (dCTP:Cytidine) (URIK10), EC 2.7.1.48
   Cytidine + dCTP → CMP + dCDP + H+  (cytosol)
   Genes: STAHO0001_RS05010

11. cytidine kinase (dUTP:Cytidine) (URIK11), EC 2.7.1.48
   Cytidine + dUTP → CMP + dUDP + H+  (cytosol)
   Genes: STAHO0001_RS05010

12. cytidine kinase (dATP:Cytidine) (URIK12), EC 2.7.1.48
   Cytidine + dATP → CMP + dADP + H+  (cytosol)
   Genes: STAHO0001_RS05010

13. cytidine kinase (dGTP:Cytidine) (URIK13), EC 2.7.1.48
   Cytidine + dGTP → CMP + dGDP + H+  (cytosol)
   Genes: STAHO0001_RS05010

14. cytidine kinase (dTTP:Cytidine) (URIK14), EC 2.7.1.48
   Cytidine + dTTP → CMP + dTDP + H+  (cytosol)
   Genes: STAHO0001_RS05010

15. uridine kinase (GTP:Uridine) (URIK2), EC 2.7.1.48
   GTP + Uridine → GDP + H+ + UMP  (cytosol)
   Genes: STAHO0001_RS05010 or udk [WP_002448951.1]

16. uridine kinase (ITP:Uridine) (URIK3), EC 2.7.1.48
   ITP(3-) + Uridine → H+ + IDP(3-) + UMP  (cytosol)
   Genes: STAHO0001_RS05010 or udk [WP_002448951.1]

17. uridine kinase (UTP:Uridine) (URIK4), EC 2.7.1.48
   Uridine + UTP → H+ + UDP + UMP  (cytosol)
   Genes: STAHO0001_RS05010

18. uridine kinase (dCTP:Uridine) (URIK5), EC 2.7.1.48
   dCTP + Uridine → dCDP + H+ + UMP  (cytosol)
   Genes: STAHO0001_RS05010

19. uridine kinase (dUTP:Uridine) (URIK6), EC 2.7.1.48
   dUTP + Uridine → dUDP + H+ + UMP  (cytosol)
   Genes: STAHO0001_RS05010

20. uridine kinase (dATP:Uridine) (URIK7), EC 2.7.1.48
   dATP + Uridine → dADP + H+ + UMP  (cytosol)
   Genes: STAHO0001_RS05010

21. uridine kinase (dGTP:Uridine) (URIK8), EC 2.7.1.48
   dGTP + Uridine → dGDP + H+ + UMP  (cytosol)
   Genes: STAHO0001_RS05010

22. uridine kinase (dTTP:Uridine) (URIK9), EC 2.7.1.48
   dTTP + Uridine → dTDP + H+ + UMP  (cytosol)
   Genes: STAHO0001_RS05010

23. yUMP synthetase (YUMPS), EC 4.2.1.70
   alpha-D-Ribose 5-phosphate + uracil ⇌ H2O + Pseudouridine 5-phosphate  (cytosol)
   Genes: (STAHO0001_RS03215 and STAHO0001_RS04220) or unknown genes and STAHO0001_RS04590 and STAHO0001_RS08915 and STAHO0001_RS09520 and unknown gene)